One subsystem of Lactobacillus plantarum strain Nizo2263 (Tjmoutinho/Lactobacillus), a genome-scale metabolic model of Lactiplantibacillus plantarum: 9 reactions and 12 genes.
The model file names no subsystems; reactions are grouped by the subsystem or pathway that their identifiers have in BiGG, VMH, KEGG or MetaCyc, so a group may be only a fragment of its pathway.

1. ATP:(R)-mevalonate 5-phosphotransferase, EC 2.7.1.36
   ATP + Mevalonic acid ⇌ ADP + H+ + 5-phosphomevalonate  (cytosol)
   Genes: 1590_._237_._peg_._2569 or (1590_._237_._peg_._1412 or 1590_._237_._peg_._1833)

2. ATP:(R)-5-phosphomevalonate phosphotransferase, EC 2.7.4.2
   ATP + H+ + 5-phosphomevalonate ⇌ ADP + 5-diphosphomevalonate  (cytosol)
   Genes: 1590_._237_._peg_._2567

3. ATP:(R)-5-diphosphomevalonate carboxy-lyase (adding ATP; isopentenyl-diphosphate-forming), EC 4.1.1.33
   ATP + 5-diphosphomevalonate → ADP + Phosphate + CO2 + Isopentenyldiphosphate  (cytosol)
   Genes: 1590_._237_._peg_._2568

4. trans,trans-Farnesyl-diphosphate:isopentenyl-diphosphate farnesyltranstransferase, EC 2.5.1.29
   Isopentenyldiphosphate + Farnesyldiphosphate → PPi + H+ + Geranylgeranyl diphosphate  (cytosol)
   Genes: (1590_._237_._peg_._1048 or 1590_._237_._peg_._3223) or 1590_._237_._peg_._1047

5. Isopentenyl-diphosphate delta3-delta2-isomerase, EC 5.3.3.2
   Isopentenyldiphosphate ⇌ DMAPP  (cytosol)
   Genes: 1590_._237_._peg_._2566

6. Dimethylallyl-diphosphate:isopentenyl-diphosphate, EC 2.5.1.1
   Isopentenyldiphosphate + DMAPP → PPi + H+ + Geranyldiphosphate  (cytosol)
   Genes: 1590_._237_._peg_._2447

7. Geranyl-diphosphate:isopentenyl-diphosphate geranyltrans-transferase, EC 2.5.1.10
   Isopentenyldiphosphate + Geranyldiphosphate → PPi + H+ + Farnesyldiphosphate  (cytosol)
   Genes: 1590_._237_._peg_._2447 or 1590_._237_._peg_._2447

8. Undecaprenyl diphosphate synthase, EC 2.5.1.31
   8 Isopentenyldiphosphate + Farnesyldiphosphate ⇌ 8 PPi + 8 H+ + Bactoprenyl diphosphate  (cytosol)
   Genes: 1590_._237_._peg_._195

9. (R)-Mevalonate:NAD+ oxidoreductase (CoA-acetylating), EC 1.1.1.88
   2 NAD + CoA + Mevalonic acid ⇌ 2 NADH + 2 H+ + HMG-CoA  (cytosol)
   Genes: 1590_._237_._peg_._1615

Genes: 1590_._237_._peg_._1048, 1590_._237_._peg_._3223, 1590_._237_._peg_._1047, 1590_._237_._peg_._2566, 1590_._237_._peg_._2568, 1590_._237_._peg_._2569, 1590_._237_._peg_._1412, 1590_._237_._peg_._1833, 1590_._237_._peg_._1615, 1590_._237_._peg_._2447, 1590_._237_._peg_._2567, 1590_._237_._peg_._195

Subsystem: Terpenoid backbone biosynthesis